partial TCA cycle (obligate autotrophs) in Roseburia hominis
Subsystem of Generated by homology with MetaCyc database (JunGeng/Microbiota-D3), a genome-scale metabolic model of Roseburia hominis. It holds 5 reactions and 7 genes.

- (S)-malate ⇌ fumarate + H2O in the system. fumarase;fumarate hydratase;fumarase C;fumarase A;fumarase B (EC 4.2.1.2), encoded by WP_014078237.1.
- NADP+ + D-threo-isocitrate ⇌ 2-oxoglutarate + CO2 + NADPH in the system. isocitrate dehydrogenase;NADP-dependent isocitrate dehydrogenase;NADP+-dependent isocitrate dehydrogenase (EC 1.1.1.42), encoded by WP_014079725.1.
- L-glutamate + NADP+ + H2O ⇌ 2-oxoglutarate + ammonium + NADPH + H+ in the system. glutamate dehydrogenase 1 (NADP-dependent);glutamate dehydrogenase 2 (NADP-dependent);glutamate dehydrogenase (NADP-dependent);L-glutamate:NADP+ oxidoreductase (deaminating) (EC 1.4.1.4), encoded by WP_014080880.1.
- 2-oxoglutarate + L-aspartate ⇌ L-glutamate + oxaloacetate in the system. aspartate aminotransferase;aspartate transaminase (EC 2.6.1.1), encoded by WP_014079657.1 or WP_014080313.1.
- acetyl-CoA + oxaloacetate + H2O → citrate + coenzyme A + H+ in the system. citrate synthase (EC 2.3.3.16, 2.3.3.1), encoded by WP_014079748.1 or WP_014080823.1.